A KEGG organism pathway
Organism: Oncorhynchus kisutch (coho salmon) (Eukaryotes > Animals > Fishes > other Teleostei)
Projected from a reference pathway through KEGG orthologs, so not all of it need apply to this organism.

Reaction sequence 1
1. ADP => dADP. dADP + Thioredoxin disulfide + H2O <=> Thioredoxin + ADP (R02017, EC 1.17.4.1). Catalysed by ribonucleoside-diphosphate reductase subunit M1: 109875646, 109892668; ribonucleoside-diphosphate reductase subunit M2: rrm2 (109866461), 109900601, rrm2b (109903300).
2. dADP <=> dATP. ATP + dADP <=> ADP + dATP (R01137, EC 2.7.4.6). Catalysed by nucleoside-diphosphate kinase: 109865448, 109870374, nme6 (109882132), nme7 (109888496), nme4 (109893062), nme3 (109893064), 109893270, 109898363, 109909751; adenylate/nucleoside-diphosphate kinase: ak9 (109866504).
3. New starting compound: GDP => dGDP. dGDP + Thioredoxin disulfide + H2O <=> GDP + Thioredoxin (R02019, EC 1.17.4.1). Catalysed by ribonucleoside-diphosphate reductase subunit M1: 109875646, 109892668; ribonucleoside-diphosphate reductase subunit M2: rrm2, 109900601, rrm2b.
4. dGDP <=> dGTP. ATP + dGDP <=> ADP + dGTP (R01857, EC 2.7.4.6). Catalysed by nucleoside-diphosphate kinase: 109865448, 109870374, nme6, nme7, nme4, nme3, 109893270, 109898363, 109909751; adenylate/nucleoside-diphosphate kinase: ak9.
5. New starting compound: CDP => dCDP. dCDP + Thioredoxin disulfide + H2O <=> Thioredoxin + CDP (R02024, EC 1.17.4.1). Catalysed by ribonucleoside-diphosphate reductase subunit M1: 109875646, 109892668; ribonucleoside-diphosphate reductase subunit M2: rrm2, 109900601, rrm2b.
6. dCDP <=> dCTP. ATP + dCDP <=> ADP + dCTP (R02326, EC 2.7.4.6). Catalysed by nucleoside-diphosphate kinase: 109865448, 109870374, nme6, nme7, nme4, nme3, 109893270, 109898363, 109909751; adenylate/nucleoside-diphosphate kinase: ak9.
7. New starting compound: UDP <=> dUDP. dUDP + Thioredoxin disulfide + H2O <=> Thioredoxin + UDP (R02018, EC 1.17.4.1). Catalysed by ribonucleoside-diphosphate reductase subunit M1: 109875646, 109892668; ribonucleoside-diphosphate reductase subunit M2: rrm2, 109900601, rrm2b.
8. dUDP <=> dUTP. ATP + dUDP <=> ADP + dUTP (R02331, EC 2.7.4.6). Catalysed by nucleoside-diphosphate kinase: 109865448, 109870374, nme6, nme7, nme4, nme3, 109893270, 109898363, 109909751; adenylate/nucleoside-diphosphate kinase: ak9.

Reaction sequence 2
1. AMP => IMP. AMP + H2O <=> IMP + Ammonia (R00181, EC 3.5.4.6). Catalysed by AMP deaminase: 109867198, 109869084, 109869259, 109885828, 109887296, 109889597, 109891121, 109895001, 109895894, 109908054.
2. IMP => Inosine. IMP + H2O <=> Inosine + Orthophosphate (R01126, EC 3.1.3.5). Catalysed by 5'-nucleotidase: nt5m (109865394), 109866363, 109867263, 109868469, 109873717, 109883907, nt5c1aa (109884289), nt5c2a (109889878), 109893768, 109894946, 109896623, 109900888, 109904522; 5'-nucleotidase: nt5e (109866639), 109893981, 109900630.
3. From the substrate of step 1: AMP => Adenosine. AMP + H2O <=> Adenosine + Orthophosphate (R00183, EC 3.1.3.5). Catalysed by 5'-nucleotidase: nt5m, 109866363, 109867263, 109868469, 109873717, 109883907, nt5c1aa, nt5c2a, 109893768, 109894946, 109896623, 109900888, 109904522; 5'-nucleotidase: nt5e, 109893981, 109900630.
4. Adenosine => Inosine. Adenosine + H2O <=> Inosine + Ammonia (R01560, EC 3.5.4.4). Catalysed by adenosine deaminase: 109869233, ada (109908269); purine-nucleoside/S-methyl-5'-thioadenosine phosphorylase / adenosine deaminase: lacc1 (109868915); adenosine deaminase CECR1: 109864544, 109867103, ada2b (109896681).
5. Inosine <=> Hypoxanthine. Inosine + Orthophosphate <=> Hypoxanthine + alpha-D-Ribose 1-phosphate (R01863, EC 2.4.2.1). Catalysed by purine-nucleoside phosphorylase: 109867745, 109874780, 109882428, pnp6 (109889339), pnp4a (109894024), 109896923, pnp4b (109901962), 109906393; purine-nucleoside/S-methyl-5'-thioadenosine phosphorylase / adenosine deaminase: lacc1.
6. Hypoxanthine => Xanthine. Hypoxanthine + NAD+ + H2O <=> Xanthine + NADH + H+ (R01768, EC 1.17.1.4). Catalysed by xanthine dehydrogenase/oxidase: xdh (109884874). Alternatively: Hypoxanthine + Oxygen + H2O <=> Xanthine + Hydrogen peroxide (R01769, EC 1.17.3.2). Catalysed by xanthine dehydrogenase/oxidase: xdh.
7. Xanthine => Urate. Xanthine + NAD+ + H2O <=> Urate + NADH + H+ (R02103, EC 1.17.1.4). Catalysed by xanthine dehydrogenase/oxidase: xdh. Alternatively: Xanthine + H2O + Oxygen <=> Urate + Hydrogen peroxide (R02107, EC 1.17.3.2). Catalysed by xanthine dehydrogenase/oxidase: xdh.

Reaction sequence 3
1. UDP <=> dUDP. Reaction R02018 (109875646, 109892668, rrm2, 109900601, rrm2b), as in step 7 of reaction sequence 1.
2. dUDP <=> dUTP. Reaction R02331 (109865448, 109870374, nme6, nme7, nme4, nme3, 109893270, 109898363, 109909751, ak9), as in step 8 of reaction sequence 1.
3. dUTP => dUMP. dUTP + H2O <=> dUMP + Diphosphate (R02100, EC 3.6.1.23). Catalysed by dUTP diphosphatase: 109879000, 109879009, 116359665.
4. dUMP => dTMP. dUMP + 5,10-Methylenetetrahydrofolate <=> Dihydrofolate + dTMP (R02101, EC 2.1.1.45). Catalysed by thymidylate synthase: tyms (109899489).
5. dTMP => dTDP. ATP + dTMP <=> ADP + dTDP (R02094, EC 2.7.4.9). Catalysed by dTMP kinase: dtymk (109902906).
6. dTDP <=> dTTP. ATP + dTDP <=> ADP + dTTP (R02093, EC 2.7.4.6). Catalysed by nucleoside-diphosphate kinase: 109865448, 109870374, nme6, nme7, nme4, nme3, 109893270, 109898363, 109909751; adenylate/nucleoside-diphosphate kinase: ak9.

Reaction sequence 4
1. IMP => N6-(1,2-Dicarboxyethyl)-AMP. GTP + IMP + L-Aspartate <=> GDP + Orthophosphate + N6-(1,2-Dicarboxyethyl)-AMP (R01135, EC 6.3.4.4). Catalysed by adenylosuccinate synthase: 109866625, adss2 (109869885), 109872889, 109873943, 109875864, 109894539, 109900813, 109904002.
2. N6-(1,2-Dicarboxyethyl)-AMP => AMP. N6-(1,2-Dicarboxyethyl)-AMP <=> Fumarate + AMP (R01083, EC 4.3.2.2). Catalysed by adenylosuccinate lyase: adsl (109893194), 109898284.
3. AMP <=> ADP. ATP + AMP <=> 2 ADP (R00127, EC 2.7.4.3). Catalysed by adenylate kinase: 109873782, 109876022, ak8 (109884072), ak7b (109894303), 109898131, ak7a (109900500), 109902846, 109903669, 109907576, ak5 (116357825); adenylate kinase: ak6 (109878320); adenylate/nucleoside-diphosphate kinase: ak9. Alternatively: Nucleoside triphosphate + AMP <=> NDP + ADP (R00333, EC 2.7.4.10). Catalysed by nucleoside-triphosphate--adenylate kinase: 109877842, 109892338.
4. ADP <=> ATP. ATP + NDP <=> ADP + Nucleoside triphosphate (R00331, EC 2.7.4.6). Catalysed by nucleoside-diphosphate kinase: 109865448, 109870374, nme6, nme7, nme4, nme3, 109893270, 109898363, 109909751; adenylate/nucleoside-diphosphate kinase: ak9.

Reaction sequence 5
1. IMP => Xanthosine 5'-phosphate. IMP + NAD+ + H2O <=> Xanthosine 5'-phosphate + NADH + H+ (R01130, EC 1.1.1.205). Catalysed by IMP dehydrogenase: 109867667, 109869820, 109878565, 109882102, 109888667, impdh2 (109907840).
2. Xanthosine 5'-phosphate => GMP. ATP + Xanthosine 5'-phosphate + Ammonia <=> AMP + Diphosphate + GMP (R01230, EC 6.3.5.2). Catalysed by GMP synthase (glutamine-hydrolysing): 109878825, 109905884. Alternatively: ATP + Xanthosine 5'-phosphate + L-Glutamine + H2O <=> AMP + Diphosphate + GMP + L-Glutamate (R01231, EC 6.3.5.2). Catalysed by GMP synthase (glutamine-hydrolysing): 109878825, 109905884.
3. GMP <=> GDP. ATP + GMP <=> ADP + GDP (R00332, EC 2.7.4.8). Catalysed by guanylate kinase: 109871729, guk1a (109874608), 109888514.
4. GDP <=> GTP. ATP + GDP <=> ADP + GTP (R00330, EC 2.7.4.6). Catalysed by nucleoside-diphosphate kinase: 109865448, 109870374, nme6, nme7, nme4, nme3, 109893270, 109898363, 109909751; adenylate/nucleoside-diphosphate kinase: ak9.

Reaction sequence 6
1. UMP <=> UDP. ATP + UMP <=> ADP + UDP (R00158, EC 2.7.4.14). Catalysed by UMP-CMP kinase: cmpk1 (109874692); UMP-CMP kinase 2, mitochondrial: cmpk2 (109903879).
2. UDP <=> UTP. ATP + UDP <=> ADP + UTP (R00156, EC 2.7.4.6). Catalysed by nucleoside-diphosphate kinase: 109865448, 109870374, nme6, nme7, nme4, nme3, 109893270, 109898363, 109909751; adenylate/nucleoside-diphosphate kinase: ak9.
3. UTP => CTP. ATP + UTP + Ammonia <=> ADP + Orthophosphate + CTP (R00571, EC 6.3.4.2). Catalysed by CTP synthase: ctps1b (109864955), 109903500, 109907390. Alternatively: ATP + UTP + L-Glutamine + H2O <=> ADP + Orthophosphate + CTP + L-Glutamate (R00573, EC 6.3.4.2). Catalysed by CTP synthase: ctps1b, 109903500, 109907390.
4. CTP <=> CDP. ATP + CDP <=> ADP + CTP (R00570, EC 2.7.4.6). Catalysed by nucleoside-diphosphate kinase: 109865448, 109870374, nme6, nme7, nme4, nme3, 109893270, 109898363, 109909751; adenylate/nucleoside-diphosphate kinase: ak9.

Reaction sequence 7
1. GMP => Guanosine. GMP + H2O <=> Guanosine + Orthophosphate (R01227, EC 3.1.3.5). Catalysed by 5'-nucleotidase: nt5m, 109866363, 109867263, 109868469, 109873717, 109883907, nt5c1aa, nt5c2a, 109893768, 109894946, 109896623, 109900888, 109904522; 5'-nucleotidase: nt5e, 109893981, 109900630.
2. Guanosine <=> Guanine. Guanosine + Orthophosphate <=> Guanine + alpha-D-Ribose 1-phosphate (R02147, EC 2.4.2.1). Catalysed by purine-nucleoside phosphorylase: 109867745, 109874780, 109882428, pnp6, pnp4a, 109896923, pnp4b, 109906393; purine-nucleoside/S-methyl-5'-thioadenosine phosphorylase / adenosine deaminase: lacc1.
3. Guanine => Xanthine. Guanine + H2O <=> Xanthine + Ammonia (R01676, EC 3.5.4.3). Catalysed by guanine deaminase: 109876868, 109895703.
4. Xanthine => Urate. Reaction R02103 (xdh), as in step 7 of reaction sequence 2. Alternatively: Reaction R02107 (xdh), as in step 7 of reaction sequence 2.

Further reactions
- ADP => AMP. ADP + H2O <=> AMP + Orthophosphate (R00122, EC 3.6.1.5). Catalysed by apyrase: 109871035, 109884251, entpd8 (109891273), 109901906, 109901907, 116352755.
- Adenine <=> AMP. AMP + Diphosphate <=> Adenine + 5-Phospho-alpha-D-ribose 1-diphosphate (R00190, EC 2.4.2.7). Catalysed by adenine phosphoribosyltransferase: 109895462.
- Hypoxanthine => IMP. IMP + Diphosphate <=> Hypoxanthine + 5-Phospho-alpha-D-ribose 1-diphosphate (R01132, EC 2.4.2.8). Catalysed by hypoxanthine phosphoribosyltransferase: 109867433, 109889460, hprt1 (109904973).
- GDP => GMP. GDP + H2O <=> GMP + Orthophosphate (R00328, EC 3.6.1.5, 3.6.1.6). Catalysed by apyrase: 109871035, 109884251, entpd8, 109901906, 109901907, 116352755; ectonucleoside triphosphate diphosphohydrolase 5/6: 109894489, entpd6 (109899663), 109900958, entpd5a (109903190), 116356161; soluble calcium-activated nucleotidase 1: 109876849, 109877380, cant1a (109877398), 116366565; ectonucleoside triphosphate diphosphohydrolase 4: 109879324, entpd4 (109895871).
- GMP => IMP. IMP + Ammonia + NADP+ <=> GMP + NADPH + H+ (R01134, EC 1.7.1.7). Catalysed by GMP reductase: 109882590, 109882599, gmpr (109882946), 109896440, 109906227.
- Deoxyguanosine => dGMP. ATP + Deoxyguanosine <=> ADP + dGMP (R01967, EC 2.7.1.113). Catalysed by deoxycitidine/deoxyadenosine/deoxyguanosine kinase: dck (109868562), zgc:110540 (109873072); deoxyguanosine kinase: dguok (109895943).
- dGMP => Deoxyguanosine. dGMP + H2O <=> Deoxyguanosine + Orthophosphate (R01968, EC 3.1.3.5, 3.1.3.89). Catalysed by 5'-nucleotidase: nt5m, 109866363, 109867263, 109868469, 109873717, 109883907, nt5c1aa, nt5c2a, 109893768, 109894946, 109896623, 109900888, 109904522; 5'-deoxynucleotidase: hddc2 (109866602); 5'-nucleotidase: nt5e, 109893981, 109900630.
- Deoxyguanosine <=> Guanine. Deoxyguanosine + Orthophosphate <=> Guanine + 2-Deoxy-D-ribose 1-phosphate (R01969, EC 2.4.2.1). Catalysed by purine-nucleoside phosphorylase: 109867745, 109874780, 109882428, pnp6, pnp4a, 109896923, pnp4b, 109906393.
- Guanine => GMP. GMP + Diphosphate <=> Guanine + 5-Phospho-alpha-D-ribose 1-diphosphate (R01229, EC 2.4.2.8). Catalysed by hypoxanthine phosphoribosyltransferase: 109867433, 109889460, hprt1.
- dGMP <=> dGDP. ATP + dGMP <=> ADP + dGDP (R02090, EC 2.7.4.8). Catalysed by guanylate kinase: 109871729, guk1a, 109888514.
- CDP => CMP. CDP + H2O <=> CMP + Orthophosphate (R00514, EC 3.6.1.5). Catalysed by apyrase: 109871035, 109884251, entpd8, 109901906, 109901907, 116352755.
- UMP => Uridine. UMP + H2O <=> Uridine + Orthophosphate (R00963, EC 3.1.3.5). Catalysed by 5'-nucleotidase: nt5m, 109866363, 109867263, 109868469, 109873717, 109883907, nt5c1aa, nt5c2a, 109893768, 109894946, 109896623, 109900888, 109904522; 5'-nucleotidase: nt5e, 109893981, 109900630.
- Uridine => UMP. ATP + Uridine <=> ADP + UMP (R00964, EC 2.7.1.48). Catalysed by uridine kinase: si:ch211-243j20.2 (109866365), uckl1b (109869866), 109874378, uck2b (109874938), uck1 (109877925), 109898112, uck2a (109902813), 109908564.
- Uridine => UMP. GTP + Uridine <=> GDP + UMP (R00968, EC 2.7.1.48). Catalysed by uridine kinase: si:ch211-243j20.2, uckl1b, 109874378, uck2b, uck1, 109898112, uck2a, 109908564.
- Uridine <=> Uracil. Uridine + Orthophosphate <=> Uracil + alpha-D-Ribose 1-phosphate (R01876, EC 2.4.2.3). Catalysed by uridine phosphorylase: 109866001, 109871443, 109882685, 116352699.
- CMP => Cytidine. CMP + H2O <=> Cytidine + Orthophosphate (R00511, EC 3.1.3.5, 3.1.3.91). Catalysed by 5'-nucleotidase: nt5m, 109866363, 109867263, 109868469, 109873717, 109883907, nt5c1aa, nt5c2a, 109893768, 109894946, 109896623, 109900888, 109904522; 5'-nucleotidase: nt5e, 109893981, 109900630; 7-methylguanosine nucleotidase: 109865516, 109892237, 109897595, nt5c3a (109901993), 109908295.
- Cytidine => CMP. ATP + Cytidine <=> ADP + CMP (R00513, EC 2.7.1.48). Catalysed by uridine kinase: si:ch211-243j20.2, uckl1b, 109874378, uck2b, uck1, 109898112, uck2a, 109908564.
- CMP <=> CDP. ATP + CMP <=> ADP + CDP (R00512, EC 2.7.4.14). Catalysed by UMP-CMP kinase: cmpk1; UMP-CMP kinase 2, mitochondrial: cmpk2.
- Cytidine => CMP. GTP + Cytidine <=> GDP + CMP (R00517, EC 2.7.1.48). Catalysed by uridine kinase: si:ch211-243j20.2, uckl1b, 109874378, uck2b, uck1, 109898112, uck2a, 109908564.
- Cytidine => Uridine. Cytidine + H2O <=> Uridine + Ammonia (R01878, EC 3.5.4.5). Catalysed by cytidine deaminase: cda (109869325), 109890140, zgc:103586 (109896448), 109908228.
- dCTP => dCMP. dCTP + H2O <=> dCMP + Diphosphate (R01668, EC 3.6.1.12). Catalysed by dCTP diphosphatase: 109894020.
- dCMP => dUMP. dCMP + H2O <=> dUMP + Ammonia (R01663, EC 3.5.4.12). Catalysed by dCMP deaminase: dctd (109901282).
- dUMP => dUDP. ATP + dUMP <=> ADP + dUDP (R02098, EC 2.7.4.9). Catalysed by dTMP kinase: dtymk.
- dUMP => Deoxyuridine. dUMP + H2O <=> Deoxyuridine + Orthophosphate (R02102, EC 3.1.3.5, 3.1.3.89). Catalysed by 5'-nucleotidase: nt5m, 109866363, 109867263, 109868469, 109873717, 109883907, nt5c1aa, nt5c2a, 109893768, 109894946, 109896623, 109900888, 109904522; 5'-deoxynucleotidase: hddc2; 5'-nucleotidase: nt5e, 109893981, 109900630.
- Deoxyuridine => dUMP. ATP + Deoxyuridine <=> ADP + dUMP (R02099, EC 2.7.1.21). Catalysed by thymidine kinase: 109885461, 109886357, 109895504, 116358972, 116368452.
- dCMP => Deoxycytidine. dCMP + H2O <=> Deoxycytidine + Orthophosphate (R01664, EC 3.1.3.5, 3.1.3.89). Catalysed by 5'-nucleotidase: nt5m, 109866363, 109867263, 109868469, 109873717, 109883907, nt5c1aa, nt5c2a, 109893768, 109894946, 109896623, 109900888, 109904522; 5'-deoxynucleotidase: hddc2; 5'-nucleotidase: nt5e, 109893981, 109900630.
- Deoxycytidine => dCMP. ATP + Deoxycytidine <=> ADP + dCMP (R01666, EC 2.7.1.74). Catalysed by deoxycitidine/deoxyadenosine/deoxyguanosine kinase: dck, zgc:110540.
- dCMP <=> dCDP. ATP + dCMP <=> ADP + dCDP (R01665, EC 2.7.4.14). Catalysed by UMP-CMP kinase: cmpk1; UMP-CMP kinase 2, mitochondrial: cmpk2.
- Deoxycytidine => Deoxyuridine. Deoxycytidine + H2O <=> Deoxyuridine + Ammonia (R02485, EC 3.5.4.5). Catalysed by cytidine deaminase: cda, 109890140, zgc:103586, 109908228.
- dTMP => Thymidine. dTMP + H2O <=> Thymidine + Orthophosphate (R01569, EC 3.1.3.5, 3.1.3.89). Catalysed by 5'-nucleotidase: nt5m, 109866363, 109867263, 109868469, 109873717, 109883907, nt5c1aa, nt5c2a, 109893768, 109894946, 109896623, 109900888, 109904522; 5'-deoxynucleotidase: hddc2; 5'-nucleotidase: nt5e, 109893981, 109900630.
- Thymidine => dTMP. ATP + Thymidine <=> ADP + dTMP (R01567, EC 2.7.1.21). Catalysed by thymidine kinase: 109885461, 109886357, 109895504, 116358972, 116368452.
- Thymidine <=> Thymine. Thymidine + Orthophosphate <=> Thymine + 2-Deoxy-D-ribose 1-phosphate (R01570, EC 2.4.2.4). Catalysed by thymidine phosphorylase: 109877293, 116360621, 116360622, 116366744, 116370852.
- dTDP => dTMP. dTDP + H2O <=> dTMP + Orthophosphate (R02092, EC 3.6.1.5). Catalysed by apyrase: 109871035, 109884251, entpd8, 109901906, 109901907, 116352755.
- dTTP => dTDP. dTTP + H2O <=> dTDP + Orthophosphate (R02095, EC 3.6.1.5). Catalysed by apyrase: 109871035, 109884251, entpd8, 109901906, 109901907, 116352755.
- dTTP => dTMP. dTTP + H2O <=> dTMP + Diphosphate (R11323, EC 3.6.1.9, 3.6.1.-). Catalysed by ectonucleotide pyrophosphatase/phosphodiesterase family member 1/3: 109866331, enpp1 (109900576), 109907495; putative bifunctional nucleoside triphosphate pyrophosphatase / methyltransferase: asmtl (109865418).
- Adenosine <=> AMP. ATP + Adenosine <=> ADP + AMP (R00185, EC 2.7.1.20). Catalysed by adenosine kinase: 109889718, 109899937.
- Adenosine <=> Adenine. Adenosine + Orthophosphate <=> Adenine + alpha-D-Ribose 1-phosphate (R01561, EC 2.4.2.1). Catalysed by purine-nucleoside phosphorylase: 109867745, 109874780, 109882428, pnp6, pnp4a, 109896923, pnp4b, 109906393; purine-nucleoside/S-methyl-5'-thioadenosine phosphorylase / adenosine deaminase: lacc1.
- Xanthine => Xanthosine 5'-phosphate. Xanthosine 5'-phosphate + Diphosphate <=> Xanthine + 5-Phospho-alpha-D-ribose 1-diphosphate (R02142, EC 2.4.2.8). Catalysed by hypoxanthine phosphoribosyltransferase: 109867433, 109889460, hprt1.
- Xanthosine 5'-phosphate => Xanthosine. Xanthosine 5'-phosphate + H2O <=> Xanthosine + Orthophosphate (R02719, EC 3.1.3.5). Catalysed by 5'-nucleotidase: nt5m, 109866363, 109867263, 109868469, 109873717, 109883907, nt5c1aa, nt5c2a, 109893768, 109894946, 109896623, 109900888, 109904522; 5'-nucleotidase: nt5e, 109893981, 109900630.
- Xanthosine <=> Xanthine. Xanthosine + Orthophosphate <=> Xanthine + alpha-D-Ribose 1-phosphate (R02297, EC 2.4.2.1). Catalysed by purine-nucleoside phosphorylase: 109867745, 109874780, 109882428, pnp6, pnp4a, 109896923, pnp4b, 109906393.
- ATP => ADP. ATP + H2O <=> ADP + Orthophosphate (R00086, EC 3.6.1.15, 3.6.1.5, 3.6.1.-). Catalysed by adenosinetriphosphatase: 109868510, 109874180; apyrase: 109871035, 109884251, entpd8, 109901906, 109901907, 116352755; nucleoside-triphosphatase: ntpcr (109885054).
- ATP => AMP. ATP + H2O <=> AMP + Diphosphate (R00087, EC 3.6.1.9). Catalysed by ectonucleotide pyrophosphatase/phosphodiesterase family member 1/3: 109866331, enpp1, 109907495.
- GTP => GDP. GTP + H2O <=> GDP + Orthophosphate (R00335, EC 3.6.1.5). Catalysed by apyrase: 109871035, 109884251, entpd8, 109901906, 109901907, 116352755.
- GTP => GMP. GTP + H2O <=> GMP + Diphosphate (R00426, EC 3.6.1.9). Catalysed by ectonucleotide pyrophosphatase/phosphodiesterase family member 1/3: 109866331, enpp1, 109907495.
- UTP => UDP. UTP + H2O <=> UDP + Orthophosphate (R00159, EC 3.6.1.5). Catalysed by apyrase: 109871035, 109884251, entpd8, 109901906, 109901907, 116352755.
- UTP => UMP. UTP + H2O <=> UMP + Diphosphate (R00662, EC 3.6.1.9, 3.6.1.-). Catalysed by ectonucleotide pyrophosphatase/phosphodiesterase family member 1/3: 109866331, enpp1, 109907495; putative bifunctional nucleoside triphosphate pyrophosphatase / methyltransferase: asmtl.
- CTP => CMP. CTP + H2O <=> CMP + Diphosphate (R00515, EC 3.6.1.9, 3.6.1.-). Catalysed by ectonucleotide pyrophosphatase/phosphodiesterase family member 1/3: 109866331, enpp1, 109907495; putative bifunctional nucleoside triphosphate pyrophosphatase / methyltransferase: asmtl.
- CTP => CDP. CTP + H2O <=> CDP + Orthophosphate (R00569, EC 3.6.1.5). Catalysed by apyrase: 109871035, 109884251, entpd8, 109901906, 109901907, 116352755.
- XTP => Xanthosine 5'-phosphate. XTP + H2O <=> Xanthosine 5'-phosphate + Diphosphate (R02720, EC 3.6.1.66). Catalysed by XTP/dITP diphosphohydrolase: itpa (109897992).
- dIDP <=> dITP. ATP + dIDP <=> ADP + dITP (R03530, EC 2.7.4.6). Catalysed by nucleoside-diphosphate kinase: 109865448, 109870374, nme6, nme7, nme4, nme3, 109893270, 109898363, 109909751; adenylate/nucleoside-diphosphate kinase: ak9.
- dITP => 2'-Deoxyinosine 5'-phosphate. dITP + H2O <=> 2'-Deoxyinosine 5'-phosphate + Diphosphate (R03531, EC 3.6.1.66). Catalysed by XTP/dITP diphosphohydrolase: itpa.
- 2'-Deoxyinosine 5'-phosphate => Deoxyinosine. 2'-Deoxyinosine 5'-phosphate + H2O <=> Deoxyinosine + Orthophosphate (R12958, EC 3.1.3.5, 3.1.3.89). Catalysed by 5'-nucleotidase: nt5m, 109866363, 109867263, 109868469, 109873717, 109883907, nt5c1aa, nt5c2a, 109893768, 109894946, 109896623, 109900888, 109904522; 5'-deoxynucleotidase: hddc2; 5'-nucleotidase: nt5e, 109893981, 109900630.
- Deoxyinosine <=> Hypoxanthine. Deoxyinosine + Orthophosphate <=> Hypoxanthine + 2-Deoxy-D-ribose 1-phosphate (R02748, EC 2.4.2.1). Catalysed by purine-nucleoside phosphorylase: 109867745, 109874780, 109882428, pnp6, pnp4a, 109896923, pnp4b, 109906393.
- dIDP => 2'-Deoxyinosine 5'-phosphate. dIDP + H2O <=> 2'-Deoxyinosine 5'-phosphate + Orthophosphate (R10235, EC 3.6.1.64). Catalysed by U8 snoRNA-decapping enzyme: zgc:103759 (109870870).
- ITP => IDP. ITP + H2O <=> IDP + Orthophosphate (R00719, EC 3.6.1.5). Catalysed by apyrase: 109871035, 109884251, entpd8, 109901906, 109901907, 116352755.
- IDP <=> ITP. ATP + IDP <=> ADP + ITP (R00722, EC 2.7.4.6). Catalysed by nucleoside-diphosphate kinase: 109865448, 109870374, nme6, nme7, nme4, nme3, 109893270, 109898363, 109909751; adenylate/nucleoside-diphosphate kinase: ak9.
- IDP => IMP. IDP + H2O <=> IMP + Orthophosphate (R00961, EC 3.6.1.5, 3.6.1.6, 3.6.1.64). Catalysed by apyrase: 109871035, 109884251, entpd8, 109901906, 109901907, 116352755; ectonucleoside triphosphate diphosphohydrolase 5/6: 109894489, entpd6, 109900958, entpd5a, 116356161; soluble calcium-activated nucleotidase 1: 109876849, 109877380, cant1a, 116366565; ectonucleoside triphosphate diphosphohydrolase 4: 109879324, entpd4; U8 snoRNA-decapping enzyme: zgc:103759.
- dAMP <=> dADP. ATP + dAMP <=> ADP + dADP (R01547, EC 2.7.4.3). Catalysed by adenylate kinase: 109873782, 109876022, ak8, ak7b, 109898131, ak7a, 109902846, 109903669, 109907576, ak5; adenylate kinase: ak6; adenylate/nucleoside-diphosphate kinase: ak9.
- dAMP => Deoxyadenosine. dAMP + H2O <=> Deoxyadenosine + Orthophosphate (R02088, EC 3.1.3.5, 3.1.3.89). Catalysed by 5'-nucleotidase: nt5m, 109866363, 109867263, 109868469, 109873717, 109883907, nt5c1aa, nt5c2a, 109893768, 109894946, 109896623, 109900888, 109904522; 5'-deoxynucleotidase: hddc2; 5'-nucleotidase: nt5e, 109893981, 109900630.
- Deoxyadenosine => dAMP. ATP + Deoxyadenosine <=> ADP + dAMP (R02089, EC 2.7.1.76). Catalysed by deoxycitidine/deoxyadenosine/deoxyguanosine kinase: dck, zgc:110540.
- Deoxyadenosine => Deoxyinosine. Deoxyadenosine + H2O <=> Deoxyinosine + Ammonia (R02556, EC 3.5.4.4). Catalysed by adenosine deaminase: 109869233, ada; adenosine deaminase CECR1: 109864544, 109867103, ada2b.
- Deoxyadenosine <=> Adenine. Deoxyadenosine + Orthophosphate <=> Adenine + 2-Deoxy-D-ribose 1-phosphate (R02557, EC 2.4.2.1). Catalysed by purine-nucleoside phosphorylase: 109867745, 109874780, 109882428, pnp6, pnp4a, 109896923, pnp4b, 109906393.

Name of this pathway: Nucleotide metabolism - Oncorhynchus kisutch (coho salmon)
KEGG pathway oki01232
Class: Pathway map

Modules complete in this genome
- Adenine ribonucleotide biosynthesis, IMP => ADP,ATP (M00049)
- Guanine ribonucleotide biosynthesis, IMP => GDP,GTP (M00050)
- Pyrimidine ribonucleotide biosynthesis, UMP => UDP/UTP,CDP/CTP (M00052)
- Deoxyribonucleotide biosynthesis, ADP/GDP/CDP/UDP => dATP/dGTP/dCTP/dUTP (M00053)
- Pyrimidine deoxyribonucleotide biosynthesis, UDP => dTTP (M00938)
- Guanine ribonucleotide degradation, GMP => Urate (M00959)
- Adenine ribonucleotide degradation, AMP => Urate (M00958)
